A KEGG organism pathway
Organism: Mycobacterium avium subsp. avium (Prokaryotes > Bacteria > Actinomycetota > Mycobacterium)
The steps and any description are KEGG's general ones. This genome's genes are matched to them by orthology.
Only part of this genome's gene assignments is listed here.

Reactions
  Succinate + Quinone => Fumarate + Hydroquinone. Quinone + Succinate <=> Hydroquinone + Fumarate (R02164, EC 1.3.5.1). Catalysed by succinate dehydrogenase flavoprotein subunit: sdhA_2 (MAA44156_03743), sdhA_3 (MAA44156_04346); succinate dehydrogenase iron-sulfur subunit: sdhB (MAA44156_03744), frdB (MAA44156_04347).
  Ubiquinone + NADH + H+ => Ubiquinol + NAD+. Ubiquinone + NADH + H+ + 4 H+ <=> Ubiquinol + NAD+ + 4 H+ (R11945, EC 7.1.1.2). Catalysed by NADH-quinone oxidoreductase subunit A: ndhC (MAA44156_00660); NADH-quinone oxidoreductase subunit B: nqo6 (MAA44156_00659); NADH-quinone oxidoreductase subunit C: nuoC1 (MAA44156_00658); NADH-quinone oxidoreductase subunit D: nqo4 (MAA44156_00657); NADH-quinone oxidoreductase subunit E: nuoE (MAA44156_00656); NADH-quinone oxidoreductase subunit F: nqo1 (MAA44156_00655); NADH-quinone oxidoreductase subunit G: nqo3 (MAA44156_00654); NADH-quinone oxidoreductase subunit H: nuoH (MAA44156_00653); NADH-quinone oxidoreductase subunit I: nqo9 (MAA44156_00652); NADH-quinone oxidoreductase subunit J: nuoJ (MAA44156_00651); NADH-quinone oxidoreductase subunit L: nuoL (MAA44156_00649); NADH-quinone oxidoreductase subunit M: nuoM (MAA44156_00648); NADH-quinone oxidoreductase subunit N: nuoN (MAA44156_00647).

Other genes on the map
  cydA (MAA44156_01288): cytochrome bd ubiquinol oxidase subunit I [K00425; EC 7.1.1.7]
  cydB (MAA44156_01287): cytochrome bd ubiquinol oxidase subunit II [K00426; EC 7.1.1.7]
  ppk (MAA44156_00867): polyphosphate kinase [K00937; EC 2.7.4.1]
  ppa (MAA44156_00324): inorganic pyrophosphatase [K01507; EC 3.6.1.1]
  atpB (MAA44156_02794): F-type H+-transporting ATPase subunit a [K02108]
  atpFH (MAA44156_02791): F-type H+-transporting ATPase subunit b [K02109, K02113]
  atpF (MAA44156_02792): F-type H+-transporting ATPase subunit b [K02109]
  atpE (MAA44156_02793): F-type H+-transporting ATPase subunit c [K02110]
  atpA (MAA44156_02790): F-type H+/Na+-transporting ATPase subunit alpha [K02111; EC 7.1.2.2, 7.2.2.1]
  atpD (MAA44156_02788): F-type H+/Na+-transporting ATPase subunit beta [K02112; EC 7.1.2.2, 7.2.2.1]
  atpC (MAA44156_02787): F-type H+-transporting ATPase subunit epsilon [K02114]
  atpG (MAA44156_02789): F-type H+-transporting ATPase subunit gamma [K02115]
  ctaB (MAA44156_01132): heme o synthase [K02257; EC 2.5.1.141]
  ctaA (MAA44156_01135): heme a synthase [K02259; EC 1.17.99.9]
  ctaD (MAA44156_00792): cytochrome c oxidase subunit I [K02274; EC 7.1.1.9]
  ctaC (MAA44156_02163): cytochrome c oxidase subunit II [K02275; EC 7.1.1.9]
  ctaE (MAA44156_02155): cytochrome c oxidase subunit III [K02276; EC 7.1.1.9]
  qcrC (MAA44156_02156): quinol---cytochrome-c reductase cytochrome c subunit [K03889; EC 7.1.1.8]
  aioB (MAA44156_02157): quinol---cytochrome c reductase iron-sulfur subunit [K03890; EC 7.1.1.8]
  petB (MAA44156_02158): quinol---cytochrome-c reductase cytochrome b subunit [K03891; EC 7.1.1.8]
  ctaF (MAA44156_02162): cytochrome c oxidase subunit IV [K27109; EC 7.1.1.9]

Name of this pathway: Oxidative phosphorylation - Mycobacterium avium subsp. avium
KEGG pathway mavm00190
Class: Metabolism > Energy metabolism

Modules complete in this genome
  NADH:quinone oxidoreductase, prokaryotes (M00144)
  Succinate dehydrogenase, prokaryotes (M00149)
  Cytochrome bc1 complex respiratory unit (M00151)
  Cytochrome c oxidase, prokaryotes (M00155)
  F-type ATPase, prokaryotes and chloroplasts (M00157)
